Pathway: One carbon pool by folate - Bacillus sp. S3
KEGG pathway baca00670
Organism: Bacillus sp. S3 (Prokaryotes > Bacteria > Bacilli > Bacillus)
The steps and any description are KEGG's general ones. This genome's genes are matched to them by orthology.
Class: Metabolism > Metabolism of cofactors and vitamins

[C1-unit interconversion, prokaryotes (module M00140, complete in this genome)]
Step 1: Tetrahydrofolate <=> 5,10-Methylenetetrahydrofolate. 5,10-Methylenetetrahydrofolate + Glycine + H2O <=> Tetrahydrofolate + L-Serine (R00945, EC 2.1.2.1). Catalysed by glycine hydroxymethyltransferase: FAY30_13645, FAY30_24980.
Step 2: 5,10-Methylenetetrahydrofolate <=> 5,10-Methenyltetrahydrofolate. 5,10-Methylenetetrahydrofolate + NADP+ <=> 5,10-Methenyltetrahydrofolate + NADPH (R01220, EC 1.5.1.5). Catalysed by methylenetetrahydrofolate dehydrogenase (NADP+) / methenyltetrahydrofolate cyclohydrolase: folD (FAY30_16650).
Step 3: 5,10-Methenyltetrahydrofolate <=> 10-Formyltetrahydrofolate. 5,10-Methenyltetrahydrofolate + H2O <=> 10-Formyltetrahydrofolate + H+ (R01655, EC 3.5.4.9). Catalysed by methylenetetrahydrofolate dehydrogenase (NADP+) / methenyltetrahydrofolate cyclohydrolase: folD.
Step 4: 10-Formyltetrahydrofolate <=> Tetrahydrofolate. Tetrahydrofolate + Formate + ATP <=> ADP + Orthophosphate + 10-Formyltetrahydrofolate (R00943, EC 6.3.4.3). Catalysed by formate--tetrahydrofolate ligase: FAY30_15570.

[Further reactions]
* L-Cystathionine => L-Cysteine. L-Cystathionine + H2O <=> L-Cysteine + Ammonia + 2-Oxobutanoate (R01001, EC 4.4.1.1). Catalysed by cystathionine gamma-lyase / homocysteine desulfhydrase: FAY30_17470.
* Betaine aldehyde => Betaine. Betaine aldehyde + NAD+ + H2O <=> Betaine + NADH + 2 H+ (R02565, EC 1.2.1.8). Catalysed by betaine-aldehyde dehydrogenase: FAY30_11900, FAY30_13800, FAY30_19315.
* Betaine aldehyde => Betaine. Betaine aldehyde + NADP+ + H2O <=> Betaine + NADPH + 2 H+ (R02566, EC 1.2.1.8). Catalysed by betaine-aldehyde dehydrogenase: FAY30_11900, FAY30_13800, FAY30_19315.
* L-Methionine => S-Adenosyl-L-methionine. Orthophosphate + Diphosphate + S-Adenosyl-L-methionine <=> ATP + L-Methionine + H2O (R00177, EC 2.5.1.6). Catalysed by S-adenosylmethionine synthetase: FAY30_18850.
* 5-Methyltetrahydrofolate <=> Tetrahydrofolate. 5-Methyltetrahydrofolate + L-Homocysteine <=> Tetrahydrofolate + L-Methionine (R00946, EC 2.1.1.13). Catalysed by 5-methyltetrahydrofolate--homocysteine methyltransferase: metH (FAY30_19495); methionine synthase / methylenetetrahydrofolate reductase (NADH): FAY30_19490.
* Tetrahydrofolate <=> 5,10-Methylenetetrahydrofolate. [Protein]-S8-aminomethyldihydrolipoyllysine + Tetrahydrofolate <=> Dihydrolipoylprotein + 5,10-Methylenetetrahydrofolate + Ammonia (R04125, EC 2.1.2.10). Catalysed by glycine cleavage system T protein (aminomethyltransferase): gcvT (FAY30_16885).
* 5,10-Methylenetetrahydrofolate <=> Dihydrofolate. dUMP + 5,10-Methylenetetrahydrofolate <=> Dihydrofolate + dTMP (R02101, EC 2.1.1.45). Catalysed by thymidylate synthase: FAY30_15465.
* Dihydrofolate <=> Tetrahydrofolate. Tetrahydrofolate + NAD+ <=> Dihydrofolate + NADH + H+ (R00936, EC 1.5.1.3). Catalysed by dihydrofolate reductase: FAY30_15460.
* Dihydrofolate <=> Tetrahydrofolate. Tetrahydrofolate + NADP+ <=> Dihydrofolate + NADPH + H+ (R00939, EC 1.5.1.3). Catalysed by dihydrofolate reductase: FAY30_15460.
* 5,10-Methylenetetrahydrofolate => 5-Methyltetrahydrofolate. 5-Methyltetrahydrofolate + NAD+ <=> 5,10-Methylenetetrahydrofolate + NADH + H+ (R07168, EC 1.5.1.54). Catalysed by methionine synthase / methylenetetrahydrofolate reductase (NADH): FAY30_19490.
* 5,10-Methenyltetrahydrofolate => Folinic acid. Folinic acid <=> 5,10-Methenyltetrahydrofolate + H2O (R02300, EC 2.1.2.10). Catalysed by glycine cleavage system T protein (aminomethyltransferase): gcvT.
* Folinic acid => 5,10-Methenyltetrahydrofolate. ATP + Folinic acid + H+ <=> ADP + Orthophosphate + 5,10-Methenyltetrahydrofolate (R02301, EC 6.3.3.2). Catalysed by 5-formyltetrahydrofolate cyclo-ligase: FAY30_17005.
* 5,10-Methenyltetrahydrofolate => Tetrahydrofolate. 5'-Phosphoribosylglycinamide + 5,10-Methenyltetrahydrofolate + H2O <=> 5'-Phosphoribosyl-N-formylglycinamide + Tetrahydrofolate (R04326, EC 2.1.2.2). Catalysed by phosphoribosylglycinamide formyltransferase 1: purN (FAY30_01945).
* 10-Formyltetrahydrofolate => Tetrahydrofolate. 10-Formyltetrahydrofolate + H2O <=> Formate + Tetrahydrofolate (R00944, EC 3.5.1.10). Catalysed by formyltetrahydrofolate deformylase: purU (FAY30_14065).
* 10-Formyltetrahydrofolate <=> Tetrahydrofolate. 10-Formyltetrahydrofolate + 5'-Phosphoribosylglycinamide <=> Tetrahydrofolate + 5'-Phosphoribosyl-N-formylglycinamide (R04325, EC 2.1.2.2). Catalysed by phosphoribosylglycinamide formyltransferase 1: purN.
* 10-Formyltetrahydrofolate <=> Tetrahydrofolate. 10-Formyltetrahydrofolate + 1-(5'-Phosphoribosyl)-5-amino-4-imidazolecarboxamide <=> Tetrahydrofolate + 1-(5'-Phosphoribosyl)-5-formamido-4-imidazolecarboxamide (R04560, EC 2.1.2.3). Catalysed by phosphoribosylaminoimidazolecarboxamide formyltransferase / IMP cyclohydrolase: purH (FAY30_01950).
* Folate => Tetrahydrofolate. Tetrahydrofolate + 2 NAD+ <=> Folate + 2 NADH + 2 H+ (R00937, EC 1.5.1.3). Catalysed by dihydrofolate reductase: FAY30_15460.
* Folate => Tetrahydrofolate. Tetrahydrofolate + 2 NADP+ <=> Folate + 2 NADPH + 2 H+ (R00940, EC 1.5.1.3). Catalysed by dihydrofolate reductase: FAY30_15460.
* Folate <=> Dihydrofolate. Dihydrofolate + NAD+ <=> Folate + NADH + H+ (R02235, EC 1.5.1.3). Catalysed by dihydrofolate reductase: FAY30_15460.
* Folate <=> Dihydrofolate. Dihydrofolate + NADP+ <=> Folate + NADPH + H+ (R02236, EC 1.5.1.3). Catalysed by dihydrofolate reductase: FAY30_15460.

[Other genes on the map]
* FAY30_03310: aminomethyl-transferring glycine dehydrogenase subunit GcvPA [K00282; EC 1.4.4.2]
* FAY30_03345: aminomethyl-transferring glycine dehydrogenase [K00282; EC 1.4.4.2]
* FAY30_03380: aminomethyl-transferring glycine dehydrogenase subunit GcvPA [K00282; EC 1.4.4.2]
* FAY30_16880: aminomethyl-transferring glycine dehydrogenase subunit GcvPA [K00282; EC 1.4.4.2]
* FAY30_03315: glycine dehydrogenase subunit 2 [K00283; EC 1.4.4.2]
* FAY30_03385: glycine dehydrogenase subunit 2 [K00283; EC 1.4.4.2]
* FAY30_16875: glycine dehydrogenase subunit 2 [K00283; EC 1.4.4.2]
* lpdA (FAY30_08390): dihydrolipoyl dehydrogenase [K00382; EC 1.8.1.4]
* lpdA (FAY30_16560): dihydrolipoyl dehydrogenase [K00382; EC 1.8.1.4]
* lpdA (FAY30_21140): dihydrolipoyl dehydrogenase [K00382; EC 1.8.1.4]
* gcvH (FAY30_19900): glycine cleavage system H protein [K02437]

[Modules complete in this genome]
* Tetrahydrofolate biosynthesis, GTP => THF (M00126)
* C1-unit interconversion, prokaryotes (M00140)
* Glycine cleavage system (M00621)
